2702.528 (emmamglass/bacterialvaginosis_interactions): Pyruvate metabolism
Organism: Gardnerella vaginalis
6 reactions and 10 genes.
The model file names no subsystems; reactions are grouped by the subsystem or pathway that their identifiers have in BiGG, VMH, KEGG or MetaCyc, so a group may be only a fragment of its pathway.
The model names genes by KEGG entries, such as pfac:PFJ30894_01817. These are probably homologs, not this organism's own genes.

1. Glyoxalase Ii, EC 3.1.2.6
   (R)-S-Lactoylglutathione + H2O <=> GSH + D-Lactate + H+  (cytosol)
   Genes: pfac:PFJ30894_01817 or pib:BBD41_28965 or haxi:HAALTHF_35130n

2. (R)-S-Lactoylglutathione methylglyoxal-lyase (isomerizing), EC 4.4.1.5
   (R)-S-Lactoylglutathione <=> 2-Oxopropanal + GSH  (cytosol)
   Genes: lor:AYI71_00765

3. D-Lactate Dehydrogenase, EC 1.1.1.28
   NAD + D-Lactate <=> NADH + Pyruvate + H+  (cytosol)
   Genes: lor:AYI71_04275 or lrt:LRI_0357 or lrt:LRI_0301

4. 'malic' enzyme, EC 1.1.1.38, 1.1.1.39
   L-Malate + NAD <=> NADH + CO2 + Pyruvate  (cytosol)
   Genes: cac:CA_C1589

5. NTP:pyruvate O2-phosphotransferase, EC 2.7.1.40
   NTP + Pyruvate <=> NDP + Phosphoenolpyruvate + H+  (cytosol)
   Genes: lre:Lreu_0751

6. Acylphosphatase, EC 3.6.1.7
   H2O + Acetylphosphate => Phosphate + Acetate + H+  (cytosol)
   Genes: lsj:LSJ_0571c

Genes: pfac:PFJ30894_01817, pib:BBD41_28965, haxi:HAALTHF_35130n, cac:CA_C1589, lor:AYI71_04275, lrt:LRI_0357, lrt:LRI_0301, lre:Lreu_0751, lor:AYI71_00765, lsj:LSJ_0571c